One subsystem of bin11.fa_assembly.RAST.mdl (vicru93/Community-scale-metabolic-modelling-in-AD), a genome-scale metabolic model of an organism or community that the file does not name: 5 reactions.
The model file names no subsystems; reactions are grouped by the subsystem or pathway that their identifiers have in BiGG, VMH, KEGG or MetaCyc, so a group may be only a fragment of its pathway.

reaction | equation | compartment | EC | gene rule | PMID
Nicotinamide D-ribonucleotide phosphoribohydrolase | H+ + ribose-5-phosphate + Nicotinamide => Nicotinamide ribonucleotide + H2O | cytosol | 3.2.2.14, 3.2.2.6 | - | -
Nicotinamide-D-ribonucleotide amidohydrolase | H2O + Nicotinamide ribonucleotide => NH3 + Nicotinate ribonucleotide | cytosol | 3.5.1.42 | - | -
Deamino-NAD+ nucleotidohydrolase | Nicotinate ribonucleotide + AMP + 2 H+ => Deamido-NAD + H2O | cytosol | 3.6.1.9, 3.6.1.22 | - | -
Deamido-NAD+:L-glutamine amido-ligase (AMP-forming) | H2O + ATP + L-Glutamine + Deamido-NAD => NAD + PPi + AMP + L-Glutamate + 2 H+ | cytosol | 6.3.5.1 | - | -
L-aspartate:NAD+ oxidoreductase (deaminating) | NAD + L-Aspartate => NADH + 2 H+ + Iminoaspartate | cytosol | 1.4.1.21 | - | -

Subsystem: Nicotinate and nicotinamide metabolism